A KEGG organism pathway
Organism: Wolbachia endosymbiont of Drosophila willistoni (Prokaryotes > Bacteria > Alphaproteobacteria > Wolbachia)
Derived from the reference map by orthology, which does not show that the pathway is active here.
Only part of this genome's gene assignments is listed here.

[Reactions]
Pantetheine 4'-phosphate <=> Dephospho-CoA. ATP + Pantetheine 4'-phosphate <=> Diphosphate + Dephospho-CoA (R03035, EC 2.7.7.3). Catalysed by pantetheine-phosphate adenylyltransferase: coaD (ABL518_03660).

The pathway described above: Pantothenate and CoA biosynthesis - Wolbachia endosymbiont of Drosophila willistoni
KEGG pathway wenw00770
Class: Metabolism > Metabolism of cofactors and vitamins
